Pathway: Homologous recombination - Stenotrophomonas sp. Pemsol
KEGG pathway steo03440
Organism: Stenotrophomonas sp. Pemsol (Prokaryotes > Bacteria > other Gammaproteobacteria > Stenotrophomonas)
The steps and any description are KEGG's general ones. This genome's genes are matched to them by orthology.
Only part of this genome's gene assignments is listed here.
Class: Genetic Information Processing > Replication and repair

Genes
- pnp (PEM_16465): polyribonucleotide nucleotidyltransferase [K00962; EC 2.7.7.8]
- PEM_13230: crossover junction endodeoxyribonuclease RuvC [K01159; EC 3.1.21.10]
- PEM_11200: replicative DNA helicase [K02314; EC 5.6.2.3]
- PEM_00150: DNA primase [K02316; EC 2.7.7.101]
- PEM_17855: DNA polymerase I [K02335; EC 2.7.7.7]
- PEM_04765: DNA polymerase III subunit alpha [K02337; EC 2.7.7.7]
- PEM_18400: DNA polymerase III subunit beta [K02338; EC 2.7.7.7]
- PEM_11945: DNA polymerase III subunit delta [K02340; EC 2.7.7.7]
- PEM_03005: DNA polymerase III subunit delta' [K02341; EC 2.7.7.7]
- PEM_02900: DNA polymerase III subunit gamma/tau [K02343; EC 2.7.7.7]
- PEM_03635: single-strand DNA-binding protein [K03111]
- PEM_13215: holliday junction DNA helicase RuvB [K03551; EC 5.6.2.4]
- recA (PEM_05890): recombination protein RecA [K03553]
- PEM_05895: regulatory protein [K03565]
- recD (PEM_18245): exodeoxyribonuclease V alpha subunit [K03581; EC 3.1.11.5]
- recB (PEM_18250): exodeoxyribonuclease V beta subunit [K03582; EC 3.1.11.5]
- recC (PEM_18255): exodeoxyribonuclease V gamma subunit [K03583; EC 3.1.11.5]
- PEM_12295: DNA repair protein RecO (recombination protein O) [K03584]
- PEM_18405: DNA replication and repair protein RecF [K03629]
- PEM_06515: DNA repair protein RecN (Recombination protein N) [K03631]
- recQ (PEM_13075): ATP-dependent DNA helicase RecQ [K03654; EC 5.6.2.4]
- PEM_13850: ATP-dependent DNA helicase RecG [K03655; EC 5.6.2.4]
- PEM_17880: ATP-dependent DNA helicase UvrD/PcrA/SRS2 [K03657; EC 5.6.2.4]
- PEM_15515: primosomal protein N' (replication factor Y) (superfamily II helicase) [K04066; EC 5.6.2.4]
- recJ (PEM_07510): single-stranded-DNA-specific exonuclease [K07462; EC 3.1.-.-]
